D-Glutamine and D-glutamate metabolism in Francisella tularensis subsp. tularensis TIGB03
Subsystem of Path2Models BMID000000140913, a genome-scale metabolic model of Francisella tularensis subsp. tularensis TIGB03. It holds 7 reactions and 8 genes.
The model assigns no subsystems; reactions are grouped by the KEGG pathway of their KEGG reaction, so a group may be only a fragment of its pathway. Arrows are two-way because the pipeline did not curate directions.

1. L-Glutamine amidohydrolase (MNXR32746_i), EC 1.4.1.13, 1.4.7.1, 3.5.1.2, 3.5.1.38, 4.3.3.6, 6.3.5.4, 6.3.5.5
   H2O + L-glutamine zwitterion ⇌ NH4(+) + L-glutamate  (intracellular)
   Genes: FTU_0184 or FTU_0185
   KEGG R00256

2. L-Glutamate:NADP+ oxidoreductase (deaminating) (MNXR33333_i), EC 1.4.1.13, 1.4.1.2, 1.4.1.3, 1.4.1.4
   H2O + NADP(+) + L-glutamate ⇌ H(+) + NH4(+) + 2-oxoglutarate + NADPH  (intracellular)
   Genes: FTU_0435 or FTU_0923 or FTU_1198
   KEGG R00248

3. L-glutamate:NAD+ oxidoreductase (deaminating) (MNXR32818_i), EC 1.4.1.2, 1.4.1.3, 1.4.1.4
   H2O + NAD(+) + L-glutamate ⇌ H(+) + NADH(2-) + NH4(+) + 2-oxoglutarate  (intracellular)
   Genes: FTU_0435 or FTU_0923 or FTU_1198
   KEGG R00243

4. D-Glutamine amidohydrolase (MNXR6613_i), EC 3.5.1.2, 3.5.1.35, 3.5.1.38
   NH4(+) + D-glutamate ⇌ D-glutamine + H2O  (intracellular)
   Genes: FTU_0184
   KEGG R01579

5. glutamate racemase (MNXR31606_i), EC 5.1.1.3
   L-glutamate ⇌ D-glutamate  (intracellular)
   Genes: FTU_1230
   KEGG R00260

6. UDP-N-acetylmuramoyl-L-alanine:D-glutamate ligase(ADP-forming) (MNXR5205_i), EC 6.3.2.9
   H(+) + ADP + phosphate + UDP-N-acetylmuramoyl-L-alanyl-D-glutamate(4-) ⇌ UDP-N-acetylmuramoyl-L-alaninate(3-) + ATP + D-glutamate  (intracellular)
   Genes: FTU_0502
   KEGG R02783

7. UDP-N-acetylmuramate:L-alanine ligase (ADP-forming) (MNXR55986_i), EC 6.3.2.8
   H(+) + UDP-N-acetylmuramoyl-L-alaninate(3-) + ADP + phosphate ⇌ ATP + L-alanine zwitterion + UDP-N-acetyl-alpha-D-muramate  (intracellular)
   Genes: FTU_0223
   KEGG R03193

Genes: FTU_0435, FTU_0923, FTU_1198, FTU_0184, FTU_0185, FTU_0223, FTU_0502, FTU_1230